One subsystem of C_beijerinckii_791 (DriesClose/Validation-PaRMMoSaHN), a genome-scale metabolic model of an organism or community that the file does not name: 3 reactions and 5 genes.

- L-Serine => Pyruvate + NH3 in the cytosol. L-serine ammonia-lyase (EC 4.3.1.17, 4.2.1.13), encoded by HFBJIN_22905 and HFBJIN_22910.
- L-Alanine <=> D-Alanine in the cytosol. alanine racemase (EC 5.1.1.10, 5.1.1.1), encoded by HFBJIN_14255 or HFBJIN_20910.
- L-Threonine => NH3 + 2-Oxobutyrate in the cytosol. L-threonine ammonia-lyase (2-oxobutanoate-forming) (EC 4.3.1.19, 4.2.1.16), encoded by HFBJIN_08455.

Subsystem: PWY-8443